A KEGG organism pathway
Organism: Achromobacter sp. PD1 (Prokaryotes > Bacteria > Betaproteobacteria > Achromobacter)
The steps and any description are KEGG's general ones. This genome's genes are matched to them by orthology.
Only part of this genome's gene assignments is listed here.

Reaction sequence 1 (genes listed for only part of it):
Step 1: D-Fructose 6-phosphate => D-Glucosamine 6-phosphate. L-Glutamine + D-Fructose 6-phosphate <=> L-Glutamate + D-Glucosamine 6-phosphate (R00768, EC 2.6.1.16). Catalysed by glutamine---fructose-6-phosphate transaminase (isomerizing): glmS (ACM1PE_27855).
Step 2: D-Glucosamine 6-phosphate <=> alpha-D-Glucosamine 1-phosphate. Reaction R02060.
Step 3: alpha-D-Glucosamine 1-phosphate => N-Acetyl-alpha-D-glucosamine 1-phosphate. Acetyl-CoA + alpha-D-Glucosamine 1-phosphate <=> CoA + N-Acetyl-alpha-D-glucosamine 1-phosphate (R05332, EC 2.3.1.157). Catalysed by bifunctional UDP-N-acetylglucosamine pyrophosphorylase / glucosamine-1-phosphate N-acetyltransferase: glmU (ACM1PE_27880).
Step 4: N-Acetyl-alpha-D-glucosamine 1-phosphate => UDP-N-acetyl-alpha-D-glucosamine. UTP + N-Acetyl-alpha-D-glucosamine 1-phosphate <=> Diphosphate + UDP-N-acetyl-alpha-D-glucosamine (R00416, EC 2.7.7.23). Catalysed by bifunctional UDP-N-acetylglucosamine pyrophosphorylase / glucosamine-1-phosphate N-acetyltransferase: glmU.
Step 5: UDP-N-acetyl-alpha-D-glucosamine => UDP-N-acetyl-3-(1-carboxyvinyl)-D-glucosamine. Phosphoenolpyruvate + UDP-N-acetyl-alpha-D-glucosamine <=> UDP-N-acetyl-3-(1-carboxyvinyl)-D-glucosamine + Orthophosphate (R00660, EC 2.5.1.7). Catalysed by UDP-N-acetylglucosamine 1-carboxyvinyltransferase: murA (ACM1PE_28065).
Step 6: UDP-N-acetyl-3-(1-carboxyvinyl)-D-glucosamine => UDP-N-acetylmuramate. Reaction R03191 or R03192.

Further reactions:
  D-Glucose 1-phosphate <=> UDP-glucose. UTP + D-Glucose 1-phosphate <=> Diphosphate + UDP-glucose (R00289, EC 2.7.7.9). Catalysed by UTP--glucose-1-phosphate uridylyltransferase: galU (ACM1PE_01345).
  UDP-glucose <=> UDP-alpha-D-galactose (R00291, EC 5.1.3.2). Catalysed by UDP-glucose 4-epimerase: galE (ACM1PE_18435).
  Chitobiose => N-Acetyl-D-glucosamine. Chitobiose + H2O <=> 2 N-Acetyl-D-glucosamine (R00022, EC 3.2.1.52). Catalysed by beta-N-acetylhexosaminidase: nagZ (ACM1PE_17700).

The pathway described above: Amino sugar and nucleotide sugar metabolism - Achromobacter sp. PD1
KEGG pathway acpd00520
Class: Metabolism > Glycan biosynthesis and metabolism

Modules complete in this genome:
  UDP-GlcNAc biosynthesis, prokaryotes, Fru-6P => UDP-GlcNAc (M00909)
  UDP-MurNAc biosynthesis, Fru-6P => UDP-MurNAc (M00995)
